Generated by homology with MetaCyc database (JunGeng/Microbiota-D3): superpathway of glucose and xylose degradation
Organism: Odoribacter splanchnicus DSM 20712
7 reactions and 7 genes.

reaction | equation | compartment | EC | gene rule | PMID
2,3-bisphosphoglycerate-independent phosphoglycerate mutase;2,3-bisphosphoglycerate-dependent phosphoglycerate mutase;cofactor-independent phosphoglycerate mutase | 2-phospho-D-glycerate <=> 3-phospho-D-glycerate | system | 5.4.2.12 | gpmI | -
phosphoglycerate kinase;3-phosphoglycerate kinase | ATP + 3-phospho-D-glycerate <=> ADP + 3-phospho-D-glyceroyl-phosphate | system | 2.7.2.3 | CKW01_RS14410 | -
glyceraldehyde-3-phosphate dehydrogenase;NAD-dependent glyceraldehyde-3-phosphate dehydrogenase;NAD+-dependent glyceraldehyde-3-phosphate dehydrogenase;glyceraldehyde 3-phosphate dehydrogenase | D-glyceraldehyde 3-phosphate + NAD+ + phosphate <=> 3-phospho-D-glyceroyl-phosphate + NADH + H+ | system | 1.2.1.12 | gap or gap | -
transketolase;D-fructose 6-phosphate:D-glyceraldehyde-3-phosphate glycolaldehydetransferase | D-erythrose 4-phosphate + D-xylulose 5-phosphate <=> beta-D-fructofuranose 6-phosphate + D-glyceraldehyde 3-phosphate | system | 2.2.1.1 | CKW01_RS04315 | -
enolase;phosphoglycerate enolase;phosphopyruvate hydratase | 2-phospho-D-glycerate <=> phosphoenolpyruvate + H2O | system | 4.2.1.11 | eno | -
pyruvate kinase | ADP + phosphoenolpyruvate + H+ => ATP + pyruvate | system | 2.7.1.40 | pyk | -
D-lactate dehydrogenase | NADH + H+ + pyruvate => (R)-lactate + NAD+ | system | 1.1.1.28 | CKW01_RS02835 | -

Genes: gap, CKW01_RS02835, gpmI, CKW01_RS04315, eno, CKW01_RS14410, pyk